AGORA2 Pseudomonas fluorescens SBW25: Folate metabolism
Organism: Pseudomonas fluorescens SBW25
24 reactions and 31 genes.
Reactions are grouped by the subsystem they have in other AGORA2 strains.

- chorismate + L-glutamine -> 4-amino-4-deoxychorismate + L-glutamate in the cytoplasm. 4-amino-4-deoxychorismate synthase (EC 2.6.1.85), encoded by 216595.4.1993_21_22.peg or 216595.4.1993_21_22.peg or 216595.4.1996_21_22.peg or 216595.4.1996_21_22.peg or 216595.4.4772_22.peg or 216595.4.5684_21.peg.
- 4-amino-4-deoxychorismate -> 4-Aminobenzoate + H+ + Pyruvate in the cytoplasm. 4-aminobenzoate synthase (EC 4.1.3.38), encoded by 216595.4.4838.peg.
- 2-Amino-4-hydroxy-6-hydroxymethyl-7,8-dihydropteridine + 4-Aminobenzoate -> Dihydropteroate + H2O in the cytoplasm. dihydropteroate synthase (EC 2.5.1.15), encoded by PFLU_RS25850.
- ATP + Dihydropteroate + L-glutamate -> ADP + 7,8-Dihydrofolate + H+ + phosphate in the cytoplasm. dihydrofolate synthase (EC 6.3.2.12), encoded by 216595.4.4330_11_19.peg.
- 7,8-Dihydrofolate + NADP+ <-> Folate + NADPH in the cytoplasm. dihydrofolate reductase (EC 1.5.1.3), encoded by PFLU_RS25305 or PFLU_RS18870 or PFLU_RS28565.
- 7,8-Dihydrofolate + H+ + NADPH <-> NADP+ + 5,6,7,8-Tetrahydrofolate in the cytoplasm. Dihydrofolate Reductase (EC 1.5.1.3), encoded by 216595.4.4015_12.peg or 216595.4.5924_12.peg.
- ATP + L-glutamate + 5,6,7,8-Tetrahydrofolate -> ADP + H+ + phosphate + Tetrahydrofolyl-[Glu](2) in the cytoplasm. TetrahydrofolateL-glutamate gamma-ligase (ADP-forming) (EC 6.3.2.17), encoded by 216595.4.4330_11_19.peg.
- 2-Amino-4-hydroxy-6-hydroxymethyl-7,8-dihydropteridine diphosphate + 4-Aminobenzoate -> Dihydropteroate + Diphosphate in the cytoplasm. dihydropteroate synthase (EC 2.5.1.15), encoded by 216595.4.5391.peg.
- 10-Formyltetrahydrofolate + ATP + 4 L-glutamate -> 10-formyltetrahydrofolate-[Glu](5) + ADP + 3 H2O + H+ + phosphate in the cytoplasm. Folylpolyglutamate Synthetase (10Fthf) (EC 6.3.2.17), encoded by PFLU_RS20530 and PFLU_RS20530.
- 7,8-dihydroneopterin 3-triphosphate(4-) + 3 H2O -> Dihydroneopterin + 2 H+ + 3 phosphate in the cytoplasm. alkaline phosphatase (Dihydroneopterin) (EC 3.1.3.1), encoded by PFLU_RS06775.
- Dihydroneopterin -> 2-Amino-4-hydroxy-6-hydroxymethyl-7,8-dihydropteridine + glycolaldehyde in the cytoplasm. dihydroneopterin aldolase (EC 4.1.2.25), encoded by 216595.4.5711_7.peg.
- 2-Amino-4-hydroxy-6-hydroxymethyl-7,8-dihydropteridine + ATP -> 2-Amino-4-hydroxy-6-hydroxymethyl-7,8-dihydropteridine diphosphate + AMP + H+ in the cytoplasm. 2-amino-4-hydroxy-6-hydroxymethyldihydropteridine diphosphokinase (EC 2.7.6.3), encoded by 216595.4.5371.peg or 216595.4.5710.peg.
- meso-2,6-Diaminoheptanedioate + H2O + NADP+ <-> H+ + L-2-Amino-6-oxopimelate + NADPH + Ammonium in the cytoplasm. Meso-diaminopimelate D-dehydrogenase (EC 1.4.1.16), encoded by 216595.4.6067.peg.
- 7,8-dihydroneopterin 3-triphosphate(4-) + H2O -> Dihydroneopterin monophosphate + H+ + Diphosphate in the cytoplasm. Dihydroneopterin triphosphate pyrophosphatase (EC 3.6.1.-), no gene assigned.
- Dihydroneopterin monophosphate + H2O -> Dihydroneopterin + phosphate in the cytoplasm. Dihydroneopterin monophosphate dephosphorylase (EC 3.6.1.-), no gene assigned.
- 5-formyltetrahydrofolate(2-) + ATP -> ADP + 5,10-Methenyltetrahydrofolate + phosphate in the cytoplasm. 5-Formethyltetrahydrofolate Cyclo-Ligase (EC 6.3.3.2), encoded by PFLU_RS28965.
- H2O + 5,10-Methenyltetrahydrofolate <-> 10-Formyltetrahydrofolate + H+ in the cytoplasm. Methenyltetrahydrofolate Cyclohydrolase (EC 3.5.4.9), encoded by (PFLU_RS19200 or PFLU_RS11430 or PFLU_RS11390) and (PFLU_RS19200 or PFLU_RS11430 or PFLU_RS11390).
- 10-Formyltetrahydrofolate + H2O -> Formate + H+ + 5,6,7,8-Tetrahydrofolate in the cytoplasm. formyltetrahydrofolate deformylase (EC 3.5.1.10), encoded by PFLU_RS27800 or PFLU_RS24200 or PFLU_RS11395 or PFLU_RS11450.
- 5,10-Methylenetetrahydrofolate + NADP+ <-> 5,10-Methenyltetrahydrofolate + NADPH in the cytoplasm. Methylenetetrahydrofolate Dehydrogenase (NADP) (EC 1.5.1.5), encoded by (PFLU_RS19200 or PFLU_RS11390 or PFLU_RS11430) and (PFLU_RS11390 or PFLU_RS11430 or PFLU_RS19200).
- 5-Methyltetrahydrofolate + NADP+ <-> 2 H+ + 5,10-Methylenetetrahydrofolate + NADPH in the cytoplasm. methylenetetrahydrofolate reductase NADPH2 (EC 1.5.1.20), encoded by PFLU_RS28165.
- GTP + H2O -> Formamidopyrimidine nucleoside triphosphate in the cytoplasm. GTP 7, 8-8, 9-Dihydrolase (EC 3.5.4.16), encoded by PFLU_RS21315 or PFLU_RS25310 or PFLU_RS29970.
- Formamidopyrimidine nucleoside triphosphate + H2O -> 2,5-Diaminopyrimidine nucleoside triphosphate + Formate + H+ in the cytoplasm. Formamidopyrimidine Nucleoside Triphosphate 7, 8-8, 9-Dihydrolase (EC 3.5.4.16), encoded by PFLU_RS21315 or PFLU_RS25310 or PFLU_RS29970.
- 2,5-Diaminopyrimidine nucleoside triphosphate -> 2,5-Diamino-6-(5-triphosphoryl-3,4-trihydroxy-2-oxopentyl)- amino-4-oxopyrimidine in the cytoplasm. GTP 7, 8-8, 9-Dihydrolase (EC 3.5.4.16), encoded by PFLU_RS21315 or PFLU_RS25310 or PFLU_RS29970.
- 7,8-dihydroneopterin 3-triphosphate(4-) + H2O -> 2,5-Diamino-6-(5-triphosphoryl-3,4-trihydroxy-2-oxopentyl)- amino-4-oxopyrimidine in the cytoplasm. 2-Amino-4-Hydroxy-6- (Erythro-1, 2, 3-Trihydroxypropyl) Dihydropteridine Triphosphate 7, 8-8, 9-Dihydrolase (EC 3.5.4.16), encoded by PFLU_RS25310 or PFLU_RS21315 or PFLU_RS29970.